AGORA2 Escherichia coli O104 H4 str 11 02033 1: Squalene and cholesterol synthesis
Organism: Escherichia coli O104 H4 str 11 02033 1
4 reactions and 9 genes.

- (R)-5-Diphosphomevalonate + ATP → ADP + CO2 + Isopentenyl diphosphate + phosphate in the cytosol. Diphosphomevalonate Decarboxylase, Cytosol, encoded by WP_000137662.1. MetaNetX MNXR68753.
- Isopentenyl diphosphate ⇌ Dimethylallyl diphosphate in the cytosol. Isopentenyl-Diphosphate D-Isomerase (EC 5.3.3.2), encoded by WP_001387337.1 or BAE60_RS24280 or WP_001192813.1 or BAE60_RS04605. Rhea 23287; KEGG R01123; MetaNetX MNXR100796.
- Farnesyl diphosphate ⇌ alpha-Farnesene + Diphosphate in the cytosol. (2E,6E)-farnesyl-diphosphate diphosphate-lyase(alpha-farnesene-forming), encoded by BAE60_RS01645 or WP_000918470.1.
- ATP + (R)-mevalonate → (R)-5-phosphonatomevalonate(3-) + ADP + H+ in the cytosol. Mevalonate Kinase (ATP) Cytosol, encoded by WP_001219342.1 or BAE60_RS01940. MetaNetX MNXR3507.

Genes: WP_000137662.1, BAE60_RS01645, WP_000918470.1, WP_001387337.1, BAE60_RS24280, WP_001192813.1, BAE60_RS04605, WP_001219342.1, BAE60_RS01940